A KEGG organism pathway
Organism: Micrococcus luteus (Prokaryotes > Bacteria > Actinomycetota > Micrococcus) (part 4 of 6)
Genes are placed on KEGG's reference pathway by orthology. The organism may not use every step.

## Reaction sequence 61 (genes listed for only part of it)
1) Pyruvate <=> (R)-2-Methylmalate. Reaction R07399. No gene is listed for this step.
2) (R)-2-Methylmalate <=> 2-Methylmaleate. (R)-2-Methylmalate <=> 2-Methylmaleate + H2O (R03896, EC 4.2.1.35). Catalysed by 3-isopropylmalate/(R)-2-methylmalate dehydratase large subunit: Mlut_08740; 3-isopropylmalate/(R)-2-methylmalate dehydratase small subunit: Mlut_08750.
3) 2-Methylmaleate <=> D-erythro-3-Methylmalate. 2-Methylmaleate + H2O <=> D-erythro-3-Methylmalate (R03898, EC 4.2.1.35). Catalysed by 3-isopropylmalate/(R)-2-methylmalate dehydratase large subunit: Mlut_08740; 3-isopropylmalate/(R)-2-methylmalate dehydratase small subunit: Mlut_08750.
4) D-erythro-3-Methylmalate <=> 2-Oxobutanoate. 2-Oxobutanoate + CO2 + NADH + H+ <=> D-erythro-3-Methylmalate + NAD+ (R00994, EC 1.1.1.85). Catalysed by 3-isopropylmalate dehydrogenase: Mlut_08590.

## Reaction sequence 62 (genes listed for only part of it)
1) 5-(2-Hydroxyethyl)-4-methylthiazole <=> 4-Methyl-5-(2-phosphooxyethyl)thiazole. Reaction R04448. No gene is listed for this step.
2) New starting compound: 4-Amino-5-hydroxymethyl-2-methylpyrimidine <=> 4-Amino-2-methyl-5-(phosphooxymethyl)pyrimidine. ATP + 4-Amino-5-hydroxymethyl-2-methylpyrimidine <=> ADP + 4-Amino-2-methyl-5-(phosphooxymethyl)pyrimidine (R03471, EC 2.7.1.49). Catalysed by hydroxymethylpyrimidine/phosphomethylpyrimidine kinase: Mlut_07930.
3) 4-Amino-2-methyl-5-(phosphooxymethyl)pyrimidine <=> 4-Amino-5-hydroxymethyl-2-methylpyrimidine diphosphate. Reaction R04509 (Mlut_07930), as in step 7 of reaction sequence 50.
4) 4-Amino-5-hydroxymethyl-2-methylpyrimidine diphosphate + 4-Methyl-5-(2-phosphooxyethyl)thiazole <=> Thiamin monophosphate. 4-Amino-5-hydroxymethyl-2-methylpyrimidine diphosphate + 4-Methyl-5-(2-phosphooxyethyl)thiazole <=> Diphosphate + Thiamin monophosphate (R03223, EC 2.5.1.3). Catalysed by thiamine-phosphate pyrophosphorylase: Mlut_07950.

## Reaction sequence 63 (genes listed for only part of it)
1) D-Galactose <=> alpha-D-Galactose (R10619, EC 5.1.3.3). Catalysed by aldose 1-epimerase: Mlut_05040.
2) alpha-D-Galactose <=> alpha-D-Galactose 1-phosphate. Reaction R01092. No gene is listed for this step.
3) alpha-D-Galactose 1-phosphate + UDP-glucose <=> UDP-alpha-D-galactose + D-Glucose 1-phosphate. Reaction R00955. No gene is listed for this step.
4) UDP-alpha-D-galactose <=> UDP-glucose. UDP-glucose <=> UDP-alpha-D-galactose (R00291, EC 5.1.3.2). Catalysed by UDP-glucose 4-epimerase: Mlut_05730.

## Reaction sequence 64 (genes listed for only part of it)
1) GMP <=> Guanosine. GMP + H2O <=> Guanosine + Orthophosphate (R01227, EC 3.1.3.5). Catalysed by 5'-nucleotidase: Mlut_03610.
2) Guanosine <=> Guanine. Guanosine + Orthophosphate <=> Guanine + alpha-D-Ribose 1-phosphate (R02147, EC 2.4.2.1). Catalysed by purine-nucleoside phosphorylase: Mlut_05610; purine-nucleoside/S-methyl-5'-thioadenosine phosphorylase / adenosine deaminase: Mlut_13560.
3) Guanine <=> Xanthine. Reaction R01676. No gene is listed for this step.
4) Xanthine <=> Urate. Reaction R02103 or R02107. No gene is listed for this step.

## Further reactions
  Acetoacetyl-[acp] <=> (3R)-3-Hydroxybutanoyl-[acyl-carrier protein]. (3R)-3-Hydroxybutanoyl-[acyl-carrier protein] + NADP+ <=> Acetoacetyl-[acp] + NADPH + H+ (R04533, EC 1.1.1.100). Catalysed by 3-oxoacyl-[acyl-carrier protein] reductase: Mlut_11580, Mlut_11730.
  Butyryl-[acp] + Malonyl-[acyl-carrier protein] <=> 3-Oxohexanoyl-[acp]. Butyryl-[acp] + Malonyl-[acyl-carrier protein] <=> 3-Oxohexanoyl-[acp] + CO2 + Acyl-carrier protein (R04952, EC 2.3.1.179). Catalysed by 3-oxoacyl-[acyl-carrier-protein] synthase II: Mlut_09290.
  3-Oxohexanoyl-[acp] <=> (3R)-3-Hydroxyhexanoyl-[acyl-carrier protein]. (3R)-3-Hydroxyhexanoyl-[acyl-carrier protein] + NADP+ <=> 3-Oxohexanoyl-[acp] + NADPH + H+ (R04953, EC 1.1.1.100). Catalysed by 3-oxoacyl-[acyl-carrier protein] reductase: Mlut_11580, Mlut_11730.
  Hexanoyl-[acp] + Malonyl-[acyl-carrier protein] <=> 3-Oxooctanoyl-[acp]. Hexanoyl-[acp] + Malonyl-[acyl-carrier protein] <=> 3-Oxooctanoyl-[acp] + CO2 + Acyl-carrier protein (R04957, EC 2.3.1.179). Catalysed by 3-oxoacyl-[acyl-carrier-protein] synthase II: Mlut_09290.
  3-Oxooctanoyl-[acp] <=> (3R)-3-Hydroxyoctanoyl-[acyl-carrier protein]. (3R)-3-Hydroxyoctanoyl-[acyl-carrier protein] + NADP+ <=> 3-Oxooctanoyl-[acp] + NADPH + H+ (R04536, EC 1.1.1.100). Catalysed by 3-oxoacyl-[acyl-carrier protein] reductase: Mlut_11580, Mlut_11730.
  Octanoyl-[acp] + Malonyl-[acyl-carrier protein] <=> 3-Oxodecanoyl-[acp]. Octanoyl-[acp] + Malonyl-[acyl-carrier protein] <=> 3-Oxodecanoyl-[acp] + CO2 + Acyl-carrier protein (R04960, EC 2.3.1.179). Catalysed by 3-oxoacyl-[acyl-carrier-protein] synthase II: Mlut_09290.
  3-Oxodecanoyl-[acp] <=> (3R)-3-Hydroxydecanoyl-[acyl-carrier protein]. (3R)-3-Hydroxydecanoyl-[acyl-carrier protein] + NADP+ <=> 3-Oxodecanoyl-[acp] + NADPH (R04534, EC 1.1.1.100). Catalysed by 3-oxoacyl-[acyl-carrier protein] reductase: Mlut_11580, Mlut_11730.
  Decanoyl-[acp] + Malonyl-[acyl-carrier protein] <=> 3-Oxododecanoyl-[acp]. Decanoyl-[acp] + Malonyl-[acyl-carrier protein] <=> 3-Oxododecanoyl-[acp] + CO2 + Acyl-carrier protein (R04963, EC 2.3.1.179). Catalysed by 3-oxoacyl-[acyl-carrier-protein] synthase II: Mlut_09290.
  3-Oxododecanoyl-[acp] <=> (3R)-3-Hydroxydodecanoyl-[acyl-carrier protein]. (3R)-3-Hydroxydodecanoyl-[acyl-carrier protein] + NADP+ <=> 3-Oxododecanoyl-[acp] + NADPH + H+ (R04964, EC 1.1.1.100). Catalysed by 3-oxoacyl-[acyl-carrier protein] reductase: Mlut_11580, Mlut_11730.
  Dodecanoyl-[acyl-carrier protein] + Malonyl-[acyl-carrier protein] <=> 3-Oxotetradecanoyl-[acp]. Dodecanoyl-[acyl-carrier protein] + Malonyl-[acyl-carrier protein] <=> 3-Oxotetradecanoyl-[acp] + CO2 + Acyl-carrier protein (R04726, EC 2.3.1.179). Catalysed by 3-oxoacyl-[acyl-carrier-protein] synthase II: Mlut_09290.
  3-Oxotetradecanoyl-[acp] <=> (3R)-3-Hydroxytetradecanoyl-[acyl-carrier protein]. (3R)-3-Hydroxytetradecanoyl-[acyl-carrier protein] + NADP+ <=> 3-Oxotetradecanoyl-[acp] + NADPH + H+ (R04566, EC 1.1.1.100). Catalysed by 3-oxoacyl-[acyl-carrier protein] reductase: Mlut_11580, Mlut_11730.
  Tetradecanoyl-[acp] + Malonyl-[acyl-carrier protein] <=> 3-Oxohexadecanoyl-[acp]. Tetradecanoyl-[acp] + Malonyl-[acyl-carrier protein] <=> 3-Oxohexadecanoyl-[acp] + CO2 + Acyl-carrier protein (R04968, EC 2.3.1.179). Catalysed by 3-oxoacyl-[acyl-carrier-protein] synthase II: Mlut_09290.
  3-Oxohexadecanoyl-[acp] <=> (3R)-3-Hydroxypalmitoyl-[acyl-carrier protein]. (3R)-3-Hydroxypalmitoyl-[acyl-carrier protein] + NADP+ <=> 3-Oxohexadecanoyl-[acp] + NADPH + H+ (R04543, EC 1.1.1.100). Catalysed by 3-oxoacyl-[acyl-carrier protein] reductase: Mlut_11580, Mlut_11730.
  (25R)-3alpha,7alpha,12alpha-Trihydroxy-5beta-cholestan-26-oyl-CoA <=> (25S)-3alpha,7alpha,12alpha-Trihydroxy-5beta-cholestan-26-oyl-CoA (R08734, EC 5.1.99.4). Catalysed by alpha-methylacyl-CoA racemase: Mlut_20470.
  (25R)-3alpha,7alpha-Dihydroxy-5beta-cholestanoyl-CoA <=> (25S)-3alpha,7alpha-Dihydroxy-5beta-cholestanoyl-CoA (R08739, EC 5.1.99.4). Catalysed by alpha-methylacyl-CoA racemase: Mlut_20470.
  3-Oxopropanoate <=> 3-Hydroxypropanoate. 3-Hydroxypropanoate + NADP+ <=> 3-Oxopropanoate + NADPH + H+ (R09289, EC 1.1.1.-). Catalysed by 3-hydroxypropanoate dehydrogenase: Mlut_02660.
  3-Hydroxypropionyl-CoA <=> Propenoyl-CoA. 3-Hydroxypropionyl-CoA <=> Propenoyl-CoA + H2O (R03045, EC 4.2.1.17). Catalysed by enoyl-CoA hydratase: Mlut_02840.
  Propanoyl-CoA <=> (S)-Methylmalonyl-CoA. ATP + Propanoyl-CoA + HCO3- <=> ADP + Orthophosphate + (S)-Methylmalonyl-CoA (R01859, EC 6.4.1.3). Catalysed by acetyl-CoA/propionyl-CoA/long-chain acyl-CoA carboxylase, biotin carboxylase, biotin carboxyl carrier protein: Mlut_05670, Mlut_19240; propionyl-CoA/long-chain acyl-CoA carboxylase carboxyl transferase subunit: Mlut_05890.
  OPC8-CoA <=> trans-2-Enoyl-OPC8-CoA. OPC8-CoA + FAD <=> trans-2-Enoyl-OPC8-CoA + FADH2 (R07888, EC 1.3.3.6). Catalysed by acyl-CoA oxidase: Mlut_11700.
  3-Oxo-OPC8-CoA <=> OPC6-CoA. OPC6-CoA + Acetyl-CoA <=> CoA + 3-Oxo-OPC8-CoA (R07891, EC 2.3.1.16). Catalysed by acetyl-CoA acyltransferase: Mlut_19540.
  OPC6-CoA <=> trans-2-Enoyl-OPC6-CoA. OPC6-CoA + FAD <=> trans-2-Enoyl-OPC6-CoA + FADH2 (R07892, EC 1.3.3.6). Catalysed by acyl-CoA oxidase: Mlut_11700.
  3-Oxo-OPC6-CoA <=> OPC4-CoA. OPC4-CoA + Acetyl-CoA <=> CoA + 3-Oxo-OPC6-CoA (R07895, EC 2.3.1.16). Catalysed by acetyl-CoA acyltransferase: Mlut_19540.
  OPC4-CoA <=> trans-2-Enoyl-OPC4-CoA. OPC4-CoA + FAD <=> trans-2-Enoyl-OPC4-CoA + FADH2 (R07896, EC 1.3.3.6). Catalysed by acyl-CoA oxidase: Mlut_11700.
  3-Oxo-OPC4-CoA <=> (+)-7-Isojasmonic acid CoA. (+)-7-Isojasmonic acid CoA + Acetyl-CoA <=> CoA + 3-Oxo-OPC4-CoA (R07899, EC 2.3.1.16). Catalysed by acetyl-CoA acyltransferase: Mlut_19540.
  Pyruvate <=> Oxaloacetate. ATP + Pyruvate + HCO3- <=> ADP + Orthophosphate + Oxaloacetate (R00344, EC 6.4.1.1). Catalysed by pyruvate carboxylase: Mlut_13810.
  2-Oxoglutarate <=> L-Glutamate. L-Glutamate + NADP+ + H2O <=> 2-Oxoglutarate + Ammonia + NADPH + H+ (R00248, EC 1.4.1.13, 1.4.1.3, 1.4.1.4). Catalysed by glutamate dehydrogenase (NAD(P)+): Mlut_00880; glutamate dehydrogenase (NADP+): Mlut_04440; glutamate synthase (NADPH) large chain: Mlut_11000; glutamate synthase (NADPH) small chain: Mlut_11010.
  D-Erythrose 4-phosphate + Glycerone phosphate <=> Sedoheptulose 1,7-bisphosphate. Sedoheptulose 1,7-bisphosphate <=> Glycerone phosphate + D-Erythrose 4-phosphate (R01829, EC 4.1.2.13). Catalysed by fructose-bisphosphate aldolase, class I: Mlut_18420; fructose-bisphosphate aldolase, class II: Mlut_02060.
  5'-Methylthioadenosine <=> S-Methyl-5-thio-D-ribose 1-phosphate. 5'-Methylthioadenosine + Orthophosphate <=> Adenine + S-Methyl-5-thio-D-ribose 1-phosphate (R01402, EC 2.4.2.28). Catalysed by purine-nucleoside/S-methyl-5'-thioadenosine phosphorylase / adenosine deaminase: Mlut_13560.
  Geranylgeranyl diphosphate <=> Prephytoene diphosphate. 2 Geranylgeranyl diphosphate <=> Diphosphate + Prephytoene diphosphate (R02065, EC 2.5.1.32). Catalysed by 15-cis-phytoene synthase: Mlut_21230.
  Prephytoene diphosphate <=> 15-cis-Phytoene. Prephytoene diphosphate <=> Diphosphate + 15-cis-Phytoene (R04218, EC 2.5.1.32). Catalysed by 15-cis-phytoene synthase: Mlut_21230.
  Dolichyl phosphate D-mannose + [Protein]-L-serine <=> (Man)1 (Ser/Thr)1. Dolichyl phosphate D-mannose + [Protein]-L-serine <=> Dolichyl phosphate + G13027 (R07620, EC 2.4.1.109). Catalysed by dolichyl-phosphate-mannose-protein mannosyltransferase: Mlut_05340.
  5-Aminopentanoate <=> 5-Oxopentanoate. 5-Aminopentanoate + 2-Oxoglutarate <=> 5-Oxopentanoate + L-Glutamate (R02274, EC 2.6.1.48). Catalysed by 4-aminobutyrate aminotransferase / (S)-3-amino-2-methylpropionate transaminase / 5-aminovalerate transaminase: Mlut_10360.
  5-Oxopentanoate <=> Glutarate. 5-Oxopentanoate + NAD+ + H2O <=> Glutarate + NADH + H+ (R02401, EC 1.2.1.20). Catalysed by succinate-semialdehyde dehydrogenase / glutarate-semialdehyde dehydrogenase: Mlut_05360, Mlut_07850, Mlut_10340.
  Glutaryl-CoA <=> Crotonoyl-CoA. Glutaryl-CoA + Electron-transferring flavoprotein <=> Crotonoyl-CoA + Reduced electron-transferring flavoprotein + CO2 (R02488, EC 1.3.8.6). Catalysed by glutaryl-CoA dehydrogenase: Mlut_02900, Mlut_03070, Mlut_19560, Mlut_23170.
  L-2-Aminoadipate <=> 2-Oxoadipate. L-2-Aminoadipate + 2-Oxoglutarate <=> 2-Oxoadipate + L-Glutamate (R01939, EC 2.6.1.39). Catalysed by 2-aminoadipate transaminase: Mlut_19970.
  Hydroxypyruvate <=> D-Glycerate. D-Glycerate + NAD+ <=> Hydroxypyruvate + NADH + H+ (R01388, EC 1.1.1.26). Catalysed by glyoxylate reductase: Mlut_01500.
  Glycolate + Oxygen <=> Glyoxylate + Hydrogen peroxide (R00475, EC 1.1.3.15). Catalysed by glycolate dehydrogenase FAD-linked subunit: Mlut_22180.
  Glyoxylate + L-Glutamate <=> 2-Oxoglutarate + Glycine. Glycine + 2-Oxoglutarate <=> Glyoxylate + L-Glutamate (R00372, EC 2.6.1.-). Catalysed by 2-aminoadipate transaminase: Mlut_19970.
  Glyoxylate <=> Glycine. L-Alanine + Glyoxylate <=> Pyruvate + Glycine (R00369, EC 2.6.1.-). Catalysed by 2-aminoadipate transaminase: Mlut_19970.
  Malonyl-[acp] methyl ester <=> 3-Ketoglutaryl-[acp] methyl ester. Malonyl-[acp] methyl ester + Malonyl-[acyl-carrier protein] <=> 3-Ketoglutaryl-[acp] methyl ester + CO2 + Acyl-carrier protein (R10115, EC 2.3.1.179). Catalysed by 3-oxoacyl-[acyl-carrier-protein] synthase II: Mlut_09290.
  3-Ketoglutaryl-[acp] methyl ester <=> 3-Hydroxyglutaryl-[acp] methyl ester. 3-Ketoglutaryl-[acp] methyl ester + NADPH + H+ <=> 3-Hydroxyglutaryl-[acp] methyl ester + NADP+ (R10116, EC 1.1.1.100). Catalysed by 3-oxoacyl-[acyl-carrier protein] reductase: Mlut_11580, Mlut_11730.
  Glutaryl-[acp] methyl ester <=> 3-Ketopimeloyl-[acp] methyl ester. Glutaryl-[acp] methyl ester + Malonyl-[acyl-carrier protein] <=> 3-Ketopimeloyl-[acp] methyl ester + CO2 + Acyl-carrier protein (R10119, EC 2.3.1.179). Catalysed by 3-oxoacyl-[acyl-carrier-protein] synthase II: Mlut_09290.
  3-Ketopimeloyl-[acp] methyl ester <=> 3-Hydroxypimeloyl-[acp] methyl ester. 3-Ketopimeloyl-[acp] methyl ester + NADPH + H+ <=> 3-Hydroxypimeloyl-[acp] methyl ester + NADP+ (R10120, EC 1.1.1.100). Catalysed by 3-oxoacyl-[acyl-carrier protein] reductase: Mlut_11580, Mlut_11730.
  2-Methoxy-6-all-trans-polyprenyl-1,4-benzoquinol <=> 5-Methoxy-2-methyl-3-(all-trans-polyprenyl)benzene-1,4-diol. S-Adenosyl-L-methionine + 2-Methoxy-6-all-trans-polyprenyl-1,4-benzoquinol <=> S-Adenosyl-L-homocysteine + 5-Methoxy-2-methyl-3-(all-trans-polyprenyl)benzene-1,4-diol (R09737, EC 2.1.1.201). Catalysed by demethylmenaquinone methyltransferase / 2-methoxy-6-polyprenyl-1,4-benzoquinol methylase: Mlut_22070.
  UDP-glucose <=> UDP-glucuronate. UDP-glucose + H2O + 2 NAD+ <=> UDP-glucuronate + 2 NADH + 2 H+ (R00286, EC 1.1.1.22). Catalysed by UDPglucose 6-dehydrogenase: Mlut_08720.
  trans-Cinnamate <=> cis-3-(3-Carboxyethenyl)-3,5-cyclohexadiene-1,2-diol. trans-Cinnamate + Oxygen + NADH + H+ <=> cis-3-(3-Carboxyethenyl)-3,5-cyclohexadiene-1,2-diol + NAD+ (R06783, EC 1.14.12.19). Catalysed by 3-phenylpropionate/trans-cinnamate dioxygenase ferredoxin reductase component: Mlut_20060, Mlut_22330; 3-phenylpropionate/trans-cinnamate dioxygenase ferredoxin component: Mlut_20070.
  Oxaloacetate <=> L-Aspartate. L-Aspartate + 2-Oxoglutarate <=> Oxaloacetate + L-Glutamate (R00355, EC 2.6.1.1). Catalysed by aspartate aminotransferase: Mlut_17330.
  Pyruvate <=> L-Alanine. L-Alanine + 2-Oxoglutarate <=> Pyruvate + L-Glutamate (R00258, EC 2.6.1.2). Catalysed by alanine-synthesizing transaminase: Mlut_16360.
  (6Z,9Z,12Z,15Z,18Z,21Z)-Tetracosahexaenoyl-CoA => (2E,6Z,9Z,12Z,15Z,18Z,21Z)-Tetracosaheptaenoyl-CoA. (6Z,9Z,12Z,15Z,18Z,21Z)-Tetracosahexaenoyl-CoA + Oxygen <=> (2E,6Z,9Z,12Z,15Z,18Z,21Z)-Tetracosaheptaenoyl-CoA + Hydrogen peroxide (R07934, EC 1.3.3.6). Catalysed by acyl-CoA oxidase: Mlut_11700.
  (6Z,9Z,12Z,15Z,18Z)-Tetracosapentaenoyl-CoA => (2E,6Z,9Z,12Z,15Z,18Z)-Tetracosahexaenoyl-CoA. (6Z,9Z,12Z,15Z,18Z)-Tetracosapentaenoyl-CoA + Oxygen <=> (2E,6Z,9Z,12Z,15Z,18Z)-Tetracosahexaenoyl-CoA + Hydrogen peroxide (R07950, EC 1.3.3.6). Catalysed by acyl-CoA oxidase: Mlut_11700.
  Anthraniloyl-CoA <=> 2-Methylquinolin-4-ol. Anthraniloyl-CoA + 2 Malonyl-CoA <=> 2-Methylquinolin-4-ol + 3 CO2 + 3 CoA (R12049, EC 2.3.1.-). Catalysed by acyl carrier protein: Mlut_09300.
  Indoleglycerol phosphate <=> Indole. Indoleglycerol phosphate <=> Indole + D-Glyceraldehyde 3-phosphate (R02340, EC 4.2.1.20). Catalysed by tryptophan synthase alpha chain: Mlut_10980; tryptophan synthase beta chain: Mlut_10970.
  L-2-Amino-6-oxoheptanedioate <=> meso-2,6-Diaminoheptanedioate. meso-2,6-Diaminoheptanedioate + NADP+ + H2O <=> L-2-Amino-6-oxoheptanedioate + Ammonia + NADPH + H+ (R02755, EC 1.4.1.16). Catalysed by diaminopimelate dehydrogenase: Mlut_19060.
  Acetate <=> Acetyl-CoA. ATP + Acetate + CoA <=> AMP + Diphosphate + Acetyl-CoA (R00235, EC 6.2.1.1). Catalysed by acetyl-CoA synthetase: Mlut_02430, Mlut_02890, Mlut_18230, Mlut_20370.
  2-Oxo-3-hydroxy-4-phosphobutanoate <=> O-Phospho-4-hydroxy-L-threonine. O-Phospho-4-hydroxy-L-threonine + 2-Oxoglutarate <=> 2-Oxo-3-hydroxy-4-phosphobutanoate + L-Glutamate (R05085, EC 2.6.1.52). Catalysed by phosphoserine aminotransferase: Mlut_04180.
  Thiamin monophosphate <=> Thiamine. Thiamin monophosphate + H2O <=> Thiamine + Orthophosphate (R02135, EC 3.1.3.100). Catalysed by ribosome biogenesis GTPase / thiamine phosphate phosphatase: Mlut_07680.
  2-trans,6-trans-Farnesal <=> Farnesoic acid. 2-trans,6-trans-Farnesal + NAD+ + H2O <=> Farnesoic acid + NADH + H+ (R08146, EC 1.2.1.3). Catalysed by aldehyde dehydrogenase (NAD+): Mlut_01050.
  Dethiobiotin <=> Biotin. Dethiobiotin + Sulfur donor + 2 S-Adenosyl-L-methionine + 2 e- + 2 H+ <=> Biotin + 2 L-Methionine + 2 5'-Deoxyadenosine (R01078, EC 2.8.1.6). Catalysed by biotin synthase: Mlut_02190.
  L-Threonine <=> 2-Oxobutanoate. L-Threonine <=> 2-Oxobutanoate + Ammonia (R00996, EC 4.3.1.19). Catalysed by threonine dehydratase: Mlut_05060.
  L-Cystathionine <=> L-Cysteine. L-Cystathionine + H2O <=> L-Cysteine + Ammonia + 2-Oxobutanoate (R01001, EC 4.4.1.1). Catalysed by cystathionine gamma-lyase: Mlut_22690.
  Ammonia <=> L-Glutamine. ATP + L-Glutamate + Ammonia <=> ADP + Orthophosphate + L-Glutamine (R00253, EC 6.3.1.2). Catalysed by glutamine synthetase: Mlut_13400, Mlut_13430.
  Very-long-chain acyl-CoA <=> Very-long-chain alpha-carboxyacyl-CoA. ATP + Very-long-chain acyl-CoA + HCO3- <=> ADP + Orthophosphate + Very-long-chain alpha-carboxyacyl-CoA (R13256, EC 6.4.1.-). Catalysed by acetyl-CoA/propionyl-CoA/long-chain acyl-CoA carboxylase, biotin carboxylase, biotin carboxyl carrier protein: Mlut_05670, Mlut_19240; propionyl-CoA/long-chain acyl-CoA carboxylase carboxyl transferase subunit: Mlut_05890.
  (2R)-3-Sulfolactate <=> 3-Sulfopyruvate. (2R)-3-Sulfolactate + NAD+ <=> 3-Sulfopyruvate + NADH + H+ (R07136, EC 1.1.1.37). Catalysed by malate dehydrogenase: Mlut_00950.
  N(gamma)-Acetyldiaminobutyrate <=> Ectoine. N(gamma)-Acetyldiaminobutyrate <=> H2O + Ectoine (R06979, EC 4.2.1.108). Catalysed by L-ectoine synthase: Mlut_02920.
  Propanoyl-CoA <=> Propenoyl-CoA. Propanoyl-CoA + Oxygen <=> Propenoyl-CoA + Hydrogen peroxide (R12356, EC 1.3.3.6). Catalysed by acyl-CoA oxidase: Mlut_11700.
  3-Oxopropanoate <=> Acetyl-CoA. 3-Oxopropanoate + CoA + NAD+ <=> Acetyl-CoA + CO2 + NADH + H+ (R00705, EC 1.2.1.18, 1.2.1.27). Catalysed by malonate-semialdehyde dehydrogenase (acetylating) / methylmalonate-semialdehyde dehydrogenase: Mlut_01380, Mlut_02860.
  3-Oxopropanoate <=> Acetyl-CoA. 3-Oxopropanoate + CoA + NADP+ <=> Acetyl-CoA + CO2 + NADPH + H+ (R00706, EC 1.2.1.18). Catalysed by malonate-semialdehyde dehydrogenase (acetylating) / methylmalonate-semialdehyde dehydrogenase: Mlut_01380, Mlut_02860.
  2-Hydroxy-5-carboxymethylmuconate semialdehyde <=> 5-Carboxymethyl-2-hydroxymuconate. 2-Hydroxy-5-carboxymethylmuconate semialdehyde + NAD+ + H2O <=> 5-Carboxymethyl-2-hydroxymuconate + NADH + H+ (R04418, EC 1.2.1.60). Catalysed by 5-carboxymethyl-2-hydroxymuconic-semialdehyde dehydrogenase: Mlut_20000.
  L-Serine <=> Pyruvate. L-Serine <=> Pyruvate + Ammonia (R00220, EC 4.3.1.17, 4.3.1.19). Catalysed by L-serine dehydratase: Mlut_02760; threonine dehydratase: Mlut_05060.
  3-Aminopropanal <=> beta-Alanine. 3-Aminopropanal + NAD+ + H2O <=> beta-Alanine + NADH + H+ (R00904, EC 1.2.1.3). Catalysed by aldehyde dehydrogenase (NAD+): Mlut_01050.
  L-Glutamate + L-Cysteine <=> gamma-L-Glutamyl-L-cysteine. ATP + L-Glutamate + L-Cysteine <=> ADP + Orthophosphate + gamma-L-Glutamyl-L-cysteine (R00894, EC 6.3.2.2). Catalysed by glutamate---cysteine ligase / carboxylate-amine ligase: Mlut_16620.
  UDP-N-acetyl-alpha-D-glucosamine <=> UDP-N-acetyl-2-amino-2-deoxy-D-glucuronate. UDP-N-acetyl-alpha-D-glucosamine + 2 NAD+ + H2O <=> UDP-N-acetyl-2-amino-2-deoxy-D-glucuronate + 2 NADH + 2 H+ (R00421, EC 1.1.1.136). Catalysed by UDP-N-acetyl-D-glucosamine dehydrogenase: Mlut_05630.
  UDP-2-acetamido-3-amino-2,3-dideoxy-alpha-D-glucuronate <=> UDP-2,3-diacetamido-2,3-dideoxy-alpha-D-glucuronate. Acetyl-CoA + UDP-2-acetamido-3-amino-2,3-dideoxy-alpha-D-glucuronate <=> CoA + UDP-2,3-diacetamido-2,3-dideoxy-alpha-D-glucuronate (R10100, EC 2.3.1.201). Catalysed by UDP-2-acetamido-3-amino-2,3-dideoxy-glucuronate N-acetyltransferase: Mlut_08990.
  Decaprenol phosphate + UDP-N-acetyl-D-glucosamine <=> GlcNAc-pyrophosphoryldecaprenol. UDP-N-acetyl-D-glucosamine + Decaprenol phosphate <=> UMP + GlcNAc-pyrophosphoryldecaprenol (R12075, EC 2.7.8.35). Catalysed by UDP-GlcNAc:undecaprenyl-phosphate/decaprenyl-phosphate GlcNAc-1-phosphate transferase: Mlut_08100.
  1D-myo-Inositol 3-phosphate <=> myo-Inositol. 1D-myo-Inositol 3-phosphate + H2O <=> myo-Inositol + Orthophosphate (R01187, EC 3.1.3.25). Catalysed by myo-inositol-1(or 4)-monophosphatase: Mlut_04390, Mlut_05950.
  N4-Acetylaminobutanal <=> 4-Acetamidobutanoate. N4-Acetylaminobutanal + NAD+ + H2O <=> 4-Acetamidobutanoate + NADH + H+ (R05050, EC 1.2.1.3). Catalysed by aldehyde dehydrogenase (NAD+): Mlut_01050.
  1-Acyl-sn-glycerol 3-phosphate <=> Phosphatidate. Phosphatidate + CoA <=> 1-Acyl-sn-glycerol 3-phosphate + Acyl-CoA (R02241, EC 2.3.1.51). Catalysed by 1-acyl-sn-glycerol-3-phosphate acyltransferase: Mlut_11290, Mlut_13770.
  2,5-Dioxopentanoate <=> 2-Oxoglutarate. 2,5-Dioxopentanoate + NADP+ + H2O <=> 2-Oxoglutarate + NADPH + H+ (R00264, EC 1.2.1.3). Catalysed by aldehyde dehydrogenase (NAD+): Mlut_01050.
  (S)-1-Pyrroline-5-carboxylate <=> L-Proline. L-Proline + NAD+ <=> (S)-1-Pyrroline-5-carboxylate + NADH + H+ (R01248, EC 1.5.1.2). Catalysed by pyrroline-5-carboxylate reductase: Mlut_18050.
  Phosphatidate <=> CDP-diacylglycerol. CTP + Phosphatidate <=> Diphosphate + CDP-diacylglycerol (R01799, EC 2.7.7.41). Catalysed by phosphatidate cytidylyltransferase: Mlut_06780.
  Dihydrolipoylprotein <=> Enzyme N6-(dihydrolipoyl)lysine. Dihydrolipoylprotein + Lipoyl-carrier protein E2 <=> Glycine cleavage system H + Enzyme N6-(dihydrolipoyl)lysine (R12432, EC 2.3.1.204). Catalysed by lipoyl-[GcvH]:protein N-lipoyltransferase: Mlut_10550.
  L-Arogenate <=> L-Phenylalanine. L-Arogenate <=> L-Phenylalanine + H2O + CO2 (R00691, EC 4.2.1.51). Catalysed by prephenate dehydratase: Mlut_01130.
  Starch <=> D-Glucose 1-phosphate. Starch + Orthophosphate <=> Amylose + D-Glucose 1-phosphate (R02111, EC 2.4.1.1). Catalysed by 4-alpha-glucanotransferase: Mlut_11750.
  D-Glucose 1-phosphate <=> D-Glucose 6-phosphate (R08639, EC 5.4.2.2). Catalysed by phosphoglucomutase: Mlut_01060.
  Hexadecanoic acid <=> Palmitoyl-CoA. ATP + Hexadecanoic acid + CoA <=> AMP + Palmitoyl-CoA + Diphosphate (R01280, EC 6.2.1.3). Catalysed by long-chain-fatty-acid---CoA ligase: Mlut_05330, Mlut_13790, Mlut_22810.
  D-Ribose 5-phosphate <=> 5-Phospho-alpha-D-ribose 1-diphosphate. ATP + D-Ribose 5-phosphate <=> AMP + 5-Phospho-alpha-D-ribose 1-diphosphate (R01049, EC 2.7.6.1). Catalysed by ribose-phosphate pyrophosphokinase: Mlut_05480.
  Plastoquinol + Oxidized plastocyanin => Plastoquinone + Reduced plastocyanin. Plastoquinol + 2 Oxidized plastocyanin + 2 H+ <=> Plastoquinone + 2 Reduced plastocyanin + 4 H+ (R03817, EC 7.1.1.6). Catalysed by cytochrome b6-f complex iron-sulfur subunit: Mlut_12990.
  D-Ribose 5-phosphate + D-Glyceraldehyde 3-phosphate + L-Glutamine <=> Pyridoxal phosphate. D-Ribose 5-phosphate + D-Glyceraldehyde 3-phosphate + L-Glutamine <=> Pyridoxal phosphate + L-Glutamate + 3 H2O + Orthophosphate (R10089, EC 4.3.3.6). Catalysed by pyridoxal 5'-phosphate synthase pdxS subunit: Mlut_19930; pyridoxal 5'-phosphate synthase pdxT subunit: Mlut_19920.
  2-Oxoadipate <=> Glutaryl-CoA. 2-Oxoadipate + CoA + NAD+ <=> Glutaryl-CoA + CO2 + NADH + H+ (R01933, EC 1.2.1.-). Catalysed by dihydrolipoyl dehydrogenase: Mlut_13320.
  Malonyl-[acyl-carrier protein] + Hexadecanoyl-[acp] <=> 3-Oxostearoyl-[acp]. Hexadecanoyl-[acp] + Malonyl-[acyl-carrier protein] <=> 3-Oxostearoyl-[acp] + Acyl-carrier protein + CO2 (R07762, EC 2.3.1.179). Catalysed by 3-oxoacyl-[acyl-carrier-protein] synthase II: Mlut_09290.
  3-Oxostearoyl-[acp] <=> (3R)-3-Hydroxyoctadecanoyl-[acyl-carrier protein]. 3-Oxostearoyl-[acp] + NADPH + H+ <=> (3R)-3-Hydroxyoctadecanoyl-[acyl-carrier protein] + NADP+ (R07763, EC 1.1.1.100). Catalysed by 3-oxoacyl-[acyl-carrier protein] reductase: Mlut_11580, Mlut_11730.
  Octanoic acid <=> [Lipoyl-carrier protein E2]-N6-octanoyl-L-lysine. ATP + Octanoic acid + Lipoyl-carrier protein E2 <=> [Lipoyl-carrier protein E2]-N6-octanoyl-L-lysine + AMP + Diphosphate (R12429, EC 6.3.1.20). Catalysed by lipoate---protein ligase: Mlut_11650.
  Retinol <=> Retinal. Retinol + NAD+ <=> Retinal + NADH + H+ (R02124, EC 1.1.1.1). Catalysed by alcohol dehydrogenase, propanol-preferring: Mlut_21430, Mlut_22590.
  CoA <=> Acyl-carrier protein. CoA + Apo-[acyl-carrier protein] <=> Adenosine 3',5'-bisphosphate + Acyl-carrier protein (R01625, EC 2.7.8.7, 2.7.8.-). Catalysed by holo-[acyl-carrier protein] synthase: Mlut_16740; 4'-phosphopantetheinyl transferase: Mlut_14460.
  Acetoacetyl-CoA <=> Acetoacetate. Succinyl-CoA + Acetoacetate <=> Succinate + Acetoacetyl-CoA (R00410, EC 2.8.3.5). Catalysed by 3-oxoacid CoA-transferase subunit A: Mlut_07610; 3-oxoacid CoA-transferase subunit B: Mlut_07620.
  Acetoacetyl-CoA <=> (S)-3-Hydroxybutanoyl-CoA. (S)-3-Hydroxybutanoyl-CoA + NADP+ <=> Acetoacetyl-CoA + NADPH + H+ (R01976, EC 1.1.1.157). Catalysed by 3-hydroxybutyryl-CoA dehydrogenase: Mlut_20240, Mlut_20300.
  3-Oxopropanoate <=> beta-Alanine. beta-Alanine + 2-Oxoglutarate <=> 3-Oxopropanoate + L-Glutamate (R00908, EC 2.6.1.19, 2.6.1.55). Catalysed by 4-aminobutyrate aminotransferase / (S)-3-amino-2-methylpropionate transaminase / 5-aminovalerate transaminase: Mlut_10360; taurine---2-oxoglutarate transaminase: Mlut_00920.
  Propanoyl-CoA <=> Propanoyl phosphate. Propanoyl-CoA + Orthophosphate <=> Propanoyl phosphate + CoA (R00921, EC 2.3.1.8). Catalysed by phosphate acetyltransferase: Mlut_01780.
  Propanoyl-CoA <=> 2-Methylacetoacetyl-CoA. Propanoyl-CoA + Acetyl-CoA <=> CoA + 2-Methylacetoacetyl-CoA (R00927, EC 2.3.1.16). Catalysed by acetyl-CoA acyltransferase: Mlut_19540.
  Propanoyl-CoA <=> Enzyme N6-(S-propyldihydrolipoyl)lysine. Propanoyl-CoA + Enzyme N6-(dihydrolipoyl)lysine <=> CoA + Enzyme N6-(S-propyldihydrolipoyl)lysine (R10998, EC 2.3.1.168). Catalysed by 2-oxoisovalerate dehydrogenase E2 component (dihydrolipoyl transacylase): Mlut_06820, Mlut_17790.
  2,5-Dichloro-4-oxohex-2-enedioate <=> 2,5-Dichloro-carboxymethylenebut-2-en-4-olide. 2,5-Dichloro-carboxymethylenebut-2-en-4-olide + H2O <=> 2,5-Dichloro-4-oxohex-2-enedioate (R06835, EC 3.1.1.45). Catalysed by carboxymethylenebutenolidase: Mlut_00900.
  L-Glutamate <=> L-Glutamine. L-Glutamine + H2O <=> L-Glutamate + Ammonia (R00256, EC 3.5.1.2, 6.3.5.5). Catalysed by glutaminase: Mlut_04560, Mlut_22150; carbamoyl-phosphate synthase large subunit: Mlut_12580; carbamoyl-phosphate synthase small subunit: Mlut_12590; phosphoribosylformylglycinamidine synthase subunit PurQ / glutaminase: Mlut_02510.
  L-Glutamate <=> D-Glutamate (R00260, EC 5.1.1.3). Catalysed by glutamate racemase: Mlut_08350.
  2-Oxoglutarate <=> L-Glutamate. 2 L-Glutamate + NADP+ <=> L-Glutamine + 2-Oxoglutarate + NADPH + H+ (R00114, EC 1.4.1.13). Catalysed by glutamate synthase (NADPH) large chain: Mlut_11000; glutamate synthase (NADPH) small chain: Mlut_11010.
  L-Glutamate <=> (S)-1-Pyrroline-5-carboxylate. (S)-1-Pyrroline-5-carboxylate + NAD+ + 2 H2O <=> L-Glutamate + NADH + H+ (R00707, EC 1.2.1.88). Catalysed by RHH-type transcriptional regulator, proline utilization regulon repressor / proline dehydrogenase / delta 1-pyrroline-5-carboxylate dehydrogenase: Mlut_19430.
  2-Oxoglutarate <=> L-Glutamate. L-Glutamate + NAD+ + H2O <=> 2-Oxoglutarate + Ammonia + NADH + H+ (R00243, EC 1.4.1.3). Catalysed by glutamate dehydrogenase (NAD(P)+): Mlut_00880.
  (4R)-4-Hydroxy-2-oxoglutarate <=> L-erythro-4-Hydroxyglutamate. L-erythro-4-Hydroxyglutamate + 2-Oxoglutarate <=> (4R)-4-Hydroxy-2-oxoglutarate + L-Glutamate (R05052, EC 2.6.1.1). Catalysed by aspartate aminotransferase: Mlut_17330.

This pathway is Metabolic pathways - Micrococcus luteus.
KEGG pathway mlu01100
